Pathway: Biotin metabolism - Ochrobactrum sp. BTU1
KEGG pathway occ00780
Organism: Ochrobactrum sp. BTU1 (Prokaryotes > Bacteria > Alphaproteobacteria > Ochrobactrum)
Projected from a reference pathway through KEGG orthologs, so not all of it need apply to this organism.
Only part of this genome's gene assignments is listed here.
Class: Metabolism > Metabolism of cofactors and vitamins

Biotin (vitamin H or vitamin B7) is the essential cofactor of biotin-dependent carboxylases, such as pyruvate carboxylase and acetyl-CoA carboxylase. Mammals cannot synthesize biotin, while in bacteria, fungi, and plants it is synthesized from pimelate thioester through different pathways. In E. coli and many organisms, pimelate thioester is derived from malonyl-ACP. The pathway starts with the methylation to malonyl-ACP methyl ester, followed by the fatty acid chain elongation cycle to form pimeloyl-ACP methyl ester, which is then demethylated to form pimeloyl-ACP. Pimeloyl-ACP is converted to biotin through the final four steps in the biotin bicyclic ring assembly, which are conserved among biotin-producing organisms. In B. subtilis, biotin is derived from pimeloyl-ACP formed by oxidative cleavage of long-chain acyl-ACPs. Some bacteria synthesize biotin from pimeloyl-CoA derived from pimelate. Biotin is covalently attached to biotin-dependent carboxylase by biotin protein ligase, also known as holocarboxylase synthase in mammals, to form an active holocarboxylase. After degradation of the biotinylated carboxylase into biocytin, it is further degraded by biotinidase to release free biotin, which is recycled in holocarboxylase synthesis. Biotin is catabolized by beta-oxidation of the valeric acid side chain or oxidation of sulfur in the heterocyclic ring.

Pimeloyl-ACP biosynthesis, BioC-BioH pathway, malonyl-ACP => pimeloyl-ACP (module M00572, partly present):
1. Malonyl-[acyl-carrier protein] => Malonyl-[acp] methyl ester. Reaction R09543.
2. Malonyl-[acp] methyl ester => 3-Ketoglutaryl-[acp] methyl ester. Malonyl-[acp] methyl ester + Malonyl-[acyl-carrier protein] <=> 3-Ketoglutaryl-[acp] methyl ester + CO2 + Acyl-carrier protein (R10115, EC 2.3.1.179, 2.3.1.41). Catalysed by 3-oxoacyl-[acyl-carrier-protein] synthase I: fabB (KMS41_11390); 3-oxoacyl-[acyl-carrier-protein] synthase II: KMS41_04110.
3. 3-Ketoglutaryl-[acp] methyl ester => 3-Hydroxyglutaryl-[acp] methyl ester. Reaction R10116.
4. 3-Hydroxyglutaryl-[acp] methyl ester => Enoylglutaryl-[acp] methyl ester. 3-Hydroxyglutaryl-[acp] methyl ester <=> Enoylglutaryl-[acp] methyl ester + H2O (R10117, EC 4.2.1.59). Catalysed by 3-hydroxyacyl-[acyl-carrier-protein] dehydratase: fabZ (KMS41_05760), fabZ (KMS41_19965).
5. Enoylglutaryl-[acp] methyl ester => Glutaryl-[acp] methyl ester. Enoylglutaryl-[acp] methyl ester + NADPH + H+ <=> Glutaryl-[acp] methyl ester + NADP+ (R10118, EC 1.3.1.10). Catalysed by enoyl-[acyl-carrier protein] reductase I: fabI (KMS41_02135), fabI (KMS41_11385).
6. Glutaryl-[acp] methyl ester => 3-Ketopimeloyl-[acp] methyl ester. Glutaryl-[acp] methyl ester + Malonyl-[acyl-carrier protein] <=> 3-Ketopimeloyl-[acp] methyl ester + CO2 + Acyl-carrier protein (R10119, EC 2.3.1.179, 2.3.1.41). Catalysed by 3-oxoacyl-[acyl-carrier-protein] synthase I: fabB; 3-oxoacyl-[acyl-carrier-protein] synthase II: KMS41_04110.
7. 3-Ketopimeloyl-[acp] methyl ester => 3-Hydroxypimeloyl-[acp] methyl ester. Reaction R10120.
8. 3-Hydroxypimeloyl-[acp] methyl ester => Enoylpimeloyl-[acp] methyl ester. 3-Hydroxypimeloyl-[acp] methyl ester <=> Enoylpimeloyl-[acp] methyl ester + H2O (R10121, EC 4.2.1.59). Catalysed by 3-hydroxyacyl-[acyl-carrier-protein] dehydratase: fabZ.
9. Enoylpimeloyl-[acp] methyl ester => Pimeloyl-[acyl-carrier protein] methyl ester. Enoylpimeloyl-[acp] methyl ester + NADPH + H+ <=> Pimeloyl-[acyl-carrier protein] methyl ester + NADP+ (R10122, EC 1.3.1.10). Catalysed by enoyl-[acyl-carrier protein] reductase I: fabI.
10. Pimeloyl-[acyl-carrier protein] methyl ester => Pimeloyl-[acyl-carrier protein]. Reaction R09725.
